Pyrimidine metabolism in Cupriavidus necator (strain ATCC 43291 / DSM 13513 / N-1)
Subsystem of Path2Models BMID000000140972, a genome-scale metabolic model of Cupriavidus necator (strain ATCC 43291 / DSM 13513 / N-1). It holds 67 reactions and 91 genes.
The model assigns no subsystems; reactions are grouped by the KEGG pathway of their KEGG reaction, so a group may be only a fragment of its pathway. Arrows are two-way because the pipeline did not curate directions.

1. ATP:UMP phosphotransferase (MNXR56029_i), EC 2.7.4.14, 2.7.4.22, 2.7.4.25, 2.7.4.4
   UDP + ADP <=> ATP + UMP(2-)  (intracellular)
   Genes: pyrH or cmk or MetaCyc_GH0Z_809_MONOMER or MetaCyc_GH0Z_1991_MONOMER
   KEGG R00158

2. UMP:diphosphate phospho-alpha-D-ribosyltransferase (MNXR56037_i), EC 2.4.2.9
   uracil + 5-phosphoribosyl diphosphate <=> diphosphate(3-) + UMP(2-)  (intracellular)
   Genes: upp or pyrR or upp or MetaCyc_GH0Z_868_MONOMER or MetaCyc_GH0Z_2864_MONOMER or MetaCyc_GH0Z_5283_MONOMER
   KEGG R00966

3. Orotidine-5'-phosphate:diphosphate phospho-alpha-D-ribosyl-transferase (MNXR55810_i), EC 2.4.2.10
   orotate + 5-phosphoribosyl diphosphate <=> diphosphate(3-) + orotidine 5'-phosphate(3-)  (intracellular)
   Genes: pyrE or MetaCyc_GH0Z_210_MONOMER
   KEGG R01870

4. orotidine-5'-phosphate carboxy-lyase (UMP-forming) (MNXR3967_i), EC 4.1.1.23
   H(+) + orotidine 5'-phosphate(3-) <=> CO(2) + UMP(2-)  (intracellular)
   Genes: pyrF or MetaCyc_GH0Z_3113_MONOMER
   KEGG R00965

5. N-Carbamoyl-beta-alanine amidohydrolase (MNXR5290_i), EC 3.5.1.6
   2 H(+) + H2O + N-carbamoyl-beta-alaninate <=> CO(2) + beta-alanine zwitterion + NH4(+)  (intracellular)
   KEGG R00905

6. CTP aminohydrolase (MNXR1476_i), EC 3.5.4.13
   H(+) + H2O + CTP(3-) <=> UTP (3-) + NH4(+)  (intracellular)
   Genes: dcd
   KEGG R00568

7. UTP:ammonia ligase (ADP-forming) (MNXR1317_i), EC 6.3.4.2
   2 H(+) + CTP(3-) + ADP + phosphate <=> UTP (3-) + NH4(+) + ATP  (intracellular)
   Genes: CNE_RS05510
   KEGG R00571

8. Cytosine aminohydrolase (MNXR1306_i), EC 3.5.4.1
   H(+) + H2O + cytosine <=> NH4(+) + uracil  (intracellular)
   Genes: CNE_RS03865 or CNE_RS25825 or MetaCyc_GH0Z_3742_MONOMER or MetaCyc_GH0Z_5281_MONOMER
   KEGG R00974

9. dCTP aminohydrolase (MNXR1475_i), EC 3.5.4.13, 3.5.4.14
   H(+) + H2O + dCTP(3-) <=> NH4(+) + dUTP(3-)  (intracellular)
   Genes: dcd or MetaCyc_GH0Z_2880_MONOMER
   KEGG R02325

10. dUTP nucleotidohydrolase (MNXR1816_i), EC 3.6.1.19, 3.6.1.23
   H2O + dUTP(3-) <=> H(+) + diphosphate(3-) + dUMP  (intracellular)
   Genes: dut or rdgB or MetaCyc_GH0Z_3005_MONOMER
   KEGG R02100

11. ATP:dUMP phosphotransferase (MNXR56041_i), EC 2.7.4.14, 2.7.4.22, 2.7.4.25, 2.7.4.4, 2.7.4.9, 2.7.4.-
   dUDP + ADP <=> dUMP + ATP  (intracellular)
   Genes: tmk
   KEGG R02098

12. 5,10-Methylenetetrahydrofolate:dUMP C-methyltransferase (MNXR5095_i), EC 2.1.1.45
   (6R)-5,10-methylenetetrahydrofolate + dUMP <=> dTMP + dihydrofolate(2-)  (intracellular)
   Genes: CNE_RS12650 or MetaCyc_GH0Z_2601_MONOMER
   KEGG R02101

13. ATP:dTMP phosphotransferase (MNXR55303_i), EC 2.7.4.12, 2.7.4.9
   dTDP + ADP <=> dTMP + ATP  (intracellular)
   Genes: tmk or MetaCyc_GH0Z_1590_MONOMER
   KEGG R02094

14. Thymidylate 5'-phosphohydrolase (MNXR3878_i), EC 3.1.3.35, 3.1.3.5
   H2O + dTMP <=> thymidine + phosphate  (intracellular)
   Genes: surE or surE
   KEGG R01569

15. thymidine:phosphate deoxy-alpha-D-ribosyltransferase (MNXR5093_i), EC 2.4.2.2, 2.4.2.4
   thymidine + phosphate <=> thymine + 2-deoxy-alpha-D-ribose 1-phosphate(2-)  (intracellular)
   Genes: phnN or MetaCyc_GH0Z_4202_MONOMER
   KEGG R01570

16. deoxyuridine:orthophosphate 2-deoxy-D-ribosyltransferase (MNXR1813_i), EC 2.4.2.1, 2.4.2.2, 2.4.2.23, 2.4.2.4
   2'-deoxyuridine + phosphate <=> uracil + 2-deoxy-alpha-D-ribose 1-phosphate(2-)  (intracellular)
   Genes: phnN
   KEGG R02484

17. uracil,FMNH2:oxygen oxidoreductase (uracil hydroxylating, ring-opening) (MNXR61268_i), EC 1.14.99.46
   H(+) + (Z)-3-ureidoacrylate peracid + flavin mononucleotide <=> uracil + FMNH2 + dioxygen  (intracellular)
   Genes: CNE_RS31735
   KEGG R09936

18. uracil hydro-lyase (adding D-ribose 5-phosphate;pseudouridine-5'-phosphate-forming) (MNXR56054_i), EC 3.2.-.-, 4.2.1.70
   H2O + pseudouridine 5'-phosphate(2-) <=> uracil + D-ribose 5-phosphate  (intracellular)
   Genes: CNE_RS27745 or MetaCyc_GH0Z_5666_MONOMER or MetaCyc_GH0Z_1996_MONOMER
   KEGG R01055

19. Uridine:phosphate alpha-D-ribosyltransferase (MNXR4548_i), EC 2.4.2.2, 2.4.2.3
   uridine + phosphate <=> uracil + alpha-D-ribose 1-phosphate(2-)  (intracellular)
   KEGG R01876

20. 5,6-Dihydrouracil:NADP+ oxidoreductase (MNXR1810_i), EC 1.3.1.1, 1.3.1.2
   H(+) + uracil + NADPH <=> NADP(+) + 5,6-dihydrouracil  (intracellular)
   KEGG R00978

21. 5,6-Dihydrouracil amidohydrolase (MNXR1580_i), EC 3.5.2.2
   H2O + 5,6-dihydrouracil <=> H(+) + N-carbamoyl-beta-alaninate  (intracellular)
   Genes: hydA or hydA or MetaCyc_GH0Z_7005_MONOMER or MetaCyc_GH0Z_65_MONOMER or MetaCyc_GH0Z_3031_MONOMER
   KEGG R02269

22. NADPH:oxidized-thioredoxin oxidoreductase (MNXR5117_i), EC 1.6.4.5, 1.8.1.9
   H(+) + thioredoxin disulfide + NADPH <=> thioredoxin + NADP(+)  (intracellular)
   Genes: trxB or CNE_RS05585 or trxB or CNE_RS12055 or CNE_RS23240 or MetaCyc_GH0Z_763_MONOMER or MetaCyc_GH0Z_1949_MONOMER or MetaCyc_GH0Z_2475_MONOMER or MetaCyc_GH0Z_4743_MONOMER
   KEGG R02016

23. 3-hydroxypropionate:NADP+ oxidoreductase (MNXR8993_i), EC 1.1.1.-, 1.1.1.298
   H(+) + 3-oxopropanoate + NADPH <=> NADP(+) + 3-hydroxypropanoate  (intracellular)
   Genes: CNE_BB1p10270 or CNE_RS05275 or CNE_RS26415 or CNE_RS31745
   KEGG R09289

24. 5,6-Dihydrothymine:NADP+ oxidoreductase (MNXR1811_i), EC 1.3.1.2
   H(+) + thymine + NADPH <=> NADP(+) + 5,6-dihydrothymine  (intracellular)
   KEGG R01415

25. 5,6-Dihydrothymine amidohydrolase (MNXR55230_i), EC 3.5.2.2
   H2O + 5,6-dihydrothymine <=> H(+) + 3-ureido-isobutyrate  (intracellular)
   Genes: hydA or hydA or MetaCyc_GH0Z_7005_MONOMER or MetaCyc_GH0Z_65_MONOMER or MetaCyc_GH0Z_3031_MONOMER
   KEGG R03055

26. 2'-Deoxyuridine 5'-diphosphate:oxidized-thioredoxin 2'-oxidoreductase (MNXR55892_i), EC 1.17.4.1
   thioredoxin + UDP <=> thioredoxin disulfide + H2O + dUDP  (intracellular)
   Genes: CNE_RS11200 or CNE_RS15465 or CNE_RS15470 or MetaCyc_GH0Z_2301_MONOMER or MetaCyc_GH0Z_3167_MONOMER or MetaCyc_GH0Z_3168_MONOMER
   KEGG R02018

27. ATP:dUDP phosphotransferase (MNXR55763_i), EC 2.7.4.6
   H(+) + ATP + dUDP <=> dUTP(3-) + ADP  (intracellular)
   Genes: ndk or MetaCyc_GH0Z_2278_MONOMER
   KEGG R02331

28. 2'-Deoxycytidine diphosphate:oxidized-thioredoxin 2'-oxidoreductase (MNXR55890_i), EC 1.17.4.1
   thioredoxin + CDP <=> thioredoxin disulfide + H2O + dCDP  (intracellular)
   Genes: CNE_RS11200 or CNE_RS15465 or CNE_RS15470
   KEGG R02024

29. ATP:dCDP phosphotransferase (MNXR55764_i), EC 2.7.4.6
   H(+) + ATP + dCDP <=> dCTP(3-) + ADP  (intracellular)
   Genes: ndk or MetaCyc_GH0Z_2278_MONOMER
   KEGG R02326

30. Deoxycytidine triphosphate:DNA deoxynucleotidyltransferase (DNA-directed) (MNXR14584_i), EC 2.7.7.7
   diphosphate(3-) + DNA <=> dCTP(3-) + DNA  (intracellular)
   Genes: dnaN or dnaE or CNE_RS07735 or CNE_RS11195 or CNE_RS11380 or dnaQ or polA or CNE_RS14325 or holA or CNE_RS21600 or CNE_RS32205 or CNE_RS33990
   KEGG R00377

31. deoxythymidine triphosphate:DNA deoxynucleotidyltransferase (DNA-directed) (MNXR14585_i), EC 2.7.7.7
   diphosphate(3-) + DNA <=> dTTP(3-) + DNA  (intracellular)
   Genes: dnaN or dnaE or CNE_RS07735 or CNE_RS11195 or CNE_RS11380 or dnaQ or polA or CNE_RS14325 or holA or CNE_RS21600 or CNE_RS32205 or CNE_RS33990
   KEGG R00378

32. ATP:dTDP phosphotransferase (MNXR55761_i), EC 2.7.4.6
   H(+) + dTDP + ATP <=> dTTP(3-) + ADP  (intracellular)
   Genes: ndk or MetaCyc_GH0Z_2278_MONOMER
   KEGG R02093

33. ATP:dCMP phosphotransferase (MNXR55188_i), EC 2.7.4.14, 2.7.4.25, 2.7.4.-
   dCDP + ADP <=> dCMP(2-) + ATP  (intracellular)
   Genes: cmk or MetaCyc_GH0Z_809_MONOMER
   KEGG R01665

34. 2'-Deoxycytidine 5'-monophosphate phosphohydrolase (MNXR3876_i), EC 3.1.3.-, 3.1.3.5
   H2O + dCMP(2-) <=> 2'-deoxycytidine + phosphate  (intracellular)
   Genes: surE or surE
   KEGG R01664

35. dCDP nucleotidohydrolase (MNXR55753_i), EC 3.6.1.12, 3.6.1.15, 3.6.1.19, 3.6.1.6, 3.6.1.9
   H2O + dCDP <=> H(+) + dCMP(2-) + phosphate  (intracellular)
   Genes: cmk
   KEGG R01667

36. 5-Methylcytosine aminohydrolase (MNXR9867_i), EC 3.5.4.1
   H(+) + H2O + 5-methylcytosine <=> NH4(+) + thymine  (intracellular)
   Genes: CNE_RS03865 or CNE_RS25825
   KEGG R01411

37. Cytidine aminohydrolase (MNXR1374_i), EC 3.5.4.5
   H(+) + H2O + cytidine <=> NH4(+) + uridine  (intracellular)
   KEGG R01878

38. R09983 (MNXR19160_i), EC 3.5.1.-
   H(+) + H2O + (Z)-3-aminoacrylate <=> NH4(+) + 3-oxopropanoate  (intracellular)
   KEGG R09983

39. Uridine 5'-monophosphate phosphohydrolase (MNXR3875_i), EC 3.1.3.1, 3.1.3.2, 3.1.3.25, 3.1.3.31, 3.1.3.5, 3.1.4.16
   H2O + UMP(2-) <=> uridine + phosphate  (intracellular)
   Genes: surE or surE
   KEGG R00963

40. ATP:uridine 5'-phosphotransferase (MNXR5306_i), EC 2.7.1.48
   H(+) + ADP + UMP(2-) <=> uridine + ATP  (intracellular)
   KEGG R00964

41. GTP:uridine 5'-phosphotransferase (MNXR56043_i), EC 2.7.1.48
   H(+) + uridine + GTP <=> H(+) + GDP(2-) + UMP(2-)  (intracellular)
   KEGG R00968

42. GTP:cytidine 5'-phosphotransferase (MNXR55181_i), EC 2.7.1.-, 2.7.1.48
   H(+) + cytidine + GTP <=> H(+) + GDP(2-) + CMP  (intracellular)
   KEGG R00517

43. Uridine triphosphate pyrophosphohydrolase (MNXR3903_i), EC 3.1.3.31, 3.1.4.1, 3.6.1.19, 3.6.1.23, 3.6.1.8, 3.6.1.9
   H(+) + diphosphate(3-) + UMP(2-) <=> UTP (3-) + H2O  (intracellular)
   Genes: rdgB
   KEGG R00662

44. UTP:RNA uridylyltransferase (MNXR59158_i), EC 2.7.7.48, 2.7.7.52, 2.7.7.6
   diphosphate(3-) + A 3'-phosphopolynucleotide <=> UTP (3-) + A 3'-phosphopolynucleotide  (intracellular)
   Genes: rpoZ or CNE_RS16615 or rpoC or rpoB
   KEGG R00443

45. polyribonucleotide:phosphate uridylyltransferase (MNXR59153_i), EC 2.7.7.8
   UDP + A 3'-phosphopolynucleotide <=> A 3'-phosphopolynucleotide + phosphate  (intracellular)
   Genes: pnp
   KEGG R00438

46. CTP:RNA cytidylyltransferase (DNA-directed) (MNXR59157_i), EC 2.7.7.48, 2.7.7.6
   A 3'-phosphopolynucleotide + CTP(3-) <=> diphosphate(3-) + A 3'-phosphopolynucleotide  (intracellular)
   Genes: rpoZ or CNE_RS16615 or rpoC or rpoB
   KEGG R00442

47. polyribonucleotide:phosphate cytidylyltransferase (MNXR59155_i), EC 2.7.7.8
   CDP + A 3'-phosphopolynucleotide <=> A 3'-phosphopolynucleotide + phosphate  (intracellular)
   Genes: pnp
   KEGG R00440

48. ATP:UDP phosphotransferase (MNXR55759_i), EC 2.7.4.6
   H(+) + UDP + ATP <=> UTP (3-) + ADP  (intracellular)
   Genes: ndk
   KEGG R00156

49. UTP:L-glutamine amido-ligase (ADP-forming) (MNXR32700_i), EC 6.3.4.2
   2 H(+) + CTP(3-) + ADP + L-glutamate + phosphate <=> UTP (3-) + H2O + ATP + L-glutamine zwitterion  (intracellular)
   Genes: CNE_RS05510 or MetaCyc_GH0Z_1131_MONOMER
   KEGG R00573

50. hydrogen-carbonate:L-glutamine amido-ligase (ADP-forming, carbamate-phosphorylating) (MNXR33037_i), EC 6.3.5.5
   H2O + 2 ATP + L-glutamine zwitterion + bicarbonate <=> 2 H(+) + carbamoyl phosphate(2-) + 2 ADP + L-glutamate + phosphate  (intracellular)
   Genes: carB or carA or MetaCyc_GH0Z_2361_MONOMER or MetaCyc_GH0Z_2363_MONOMER
   KEGG R00575

51. carbamoyl-phosphate:L-aspartate carbamoyltransferase (MNXR856_i), EC 2.1.3.2
   H(+) + N-carbamoyl-L-aspartate(2-) + phosphate <=> carbamoyl phosphate(2-) + L-aspartate(1-)  (intracellular)
   Genes: CNE_RS13950 or MetaCyc_GH0Z_2863_MONOMER
   KEGG R01397

52. UTP phosphohydrolase (MNXR55756_i), EC 3.1.3.31, 3.1.3.8, 3.6.1.15, 3.6.1.28, 3.6.1.3, 3.6.1.39, 3.6.1.5, 3.6.1.6, 3.6.1.9, 3.6.3.44, 3.6.4.1, 3.6.4.12, 3.6.4.13, 3.6.4.2, 3.6.4.8, 3.6.4.9
   H(+) + H(+) + UDP + phosphate <=> UTP (3-) + H2O  (intracellular)
   Genes: MetaCyc_GH0Z_898_MONOMER
   KEGG R00159

53. UDP phosphohydrolase (MNXR55754_i), EC 3.1.3.31, 3.6.1.15, 3.6.1.22, 3.6.1.42, 3.6.1.5, 3.6.1.6, 3.6.1.9, 3.6.4.9
   UDP + H2O <=> H(+) + UMP(2-) + phosphate  (intracellular)
   KEGG R00155

54. ATP:thymidine 5'-phosphotransferase (MNXR5091_i), EC 2.7.1.21
   H(+) + dTMP + ADP <=> ATP + thymidine  (intracellular)
   KEGG R01567

55. (S)-dihydroorotate:fumarate oxidoreductase (MNXR9364_i), EC 1.3.98.1
   orotate + succinate(2-) <=> (S)-dihydroorotate + fumarate(2-)  (intracellular)
   Genes: CNE_RS06950 or CNE_RS08645 or MetaCyc_GH0Z_1773_MONOMER
   KEGG R01867

56. (S)-dihydroorotate amidohydrolase (MNXR1576_i), EC 3.5.2.3
   H2O + (S)-dihydroorotate <=> H(+) + N-carbamoyl-L-aspartate(2-)  (intracellular)
   Genes: pyrC or CNE_RS13945 or MetaCyc_GH0Z_501_MONOMER or MetaCyc_GH0Z_2862_MONOMER
   KEGG R01993

57. (S)-dihydroorotate:quinone oxidoreductase (MNXR59294_i), EC 1.3.5.2
   orotate + a quinol <=> a quinone + (S)-dihydroorotate  (intracellular)
   Genes: CNE_RS06950 or CNE_RS08645
   KEGG R01868

58. (S)-dihydroorotate:NAD+ oxidoreductase (MNXR5700_i), EC 1.3.1.14, 1.3.3.2, 1.3.99.11
   H(+) + NADH(2-) + orotate <=> (S)-dihydroorotate + NAD(+)  (intracellular)
   Genes: CNE_RS06950 or CNE_RS08645 or MetaCyc_GH0Z_1772_MONOMER
   KEGG R01869

59. R09981 (MNXR19158_i)
   H2O + (Z)-3-ureidoacrylate + NAD(+) <=> NADH(2-) + (Z)-3-ureidoacrylate peracid  (intracellular)
   KEGG R09981

60. (Z)-3-ureidoacrylate-peracid amidohydrolase (MNXR19130_i), EC 3.5.1.-, 3.5.1.110
   H2O + (Z)-3-ureidoacrylate peracid <=> H(+) + (Z)-3-aminoperacrylic acid + carbamate  (intracellular)
   KEGG R09947

61. Cytidine-5'-monophosphate phosphohydrolase (MNXR3877_i), EC 3.1.3.1, 3.1.3.2, 3.1.3.5
   H2O + CMP <=> cytidine + phosphate  (intracellular)
   Genes: surE or surE
   KEGG R00511

62. ATP:cytidine 5'-phosphotransferase (MNXR1376_i), EC 2.7.1.-, 2.7.1.48, 2.7.1.76
   H(+) + CMP + ADP <=> ATP + cytidine  (intracellular)
   KEGG R00513

63. ATP:pseudouridine 5'-phosphotransferase (MNXR8046_i), EC 2.7.1.83
   H(+) + pseudouridine 5'-phosphate(2-) + ADP <=> ATP + pseudouridine  (intracellular)
   KEGG R03315

64. ATP:CDP phosphotransferase (MNXR55760_i), EC 2.7.4.3, 2.7.4.6
   H(+) + CDP + ATP <=> CTP(3-) + ADP  (intracellular)
   Genes: ndk or MetaCyc_GH0Z_2278_MONOMER
   KEGG R00570

65. CTP phosphohydrolase (MNXR55788_i), EC 3.1.3.2, 3.1.3.8, 3.1.4.16, 3.1.4.37, 3.6.1.15, 3.6.1.28, 3.6.1.3, 3.6.1.5, 3.6.1.6, 3.6.1.9, 3.6.3.44, 3.6.4.1, 3.6.4.12, 3.6.4.13, 3.6.4.2, 3.6.4.8, 3.6.4.9
   H2O + CTP(3-) <=> H(+) + CDP + phosphate  (intracellular)
   Genes: MetaCyc_GH0Z_898_MONOMER
   KEGG R00569

66. ATP:CMP phosphotransferase (MNXR55182_i), EC 2.7.4.14, 2.7.4.25, 2.7.4.3
   CDP + ADP <=> ATP + CMP  (intracellular)
   Genes: cmk or MetaCyc_GH0Z_809_MONOMER
   KEGG R00512

67. CDP phosphohydrolase (MNXR59079_i), EC 3.1.3.2, 3.1.3.31, 3.1.4.16, 3.1.4.37, 3.6.1.15, 3.6.1.5, 3.6.1.6, 3.6.1.9, 3.6.4.9
   H2O + CDP <=> H(+) + CMP + phosphate  (intracellular)
   KEGG R00514

Genes: CNE_RS11200, CNE_RS15465, CNE_RS15470, MetaCyc_GH0Z_2301_MONOMER, MetaCyc_GH0Z_3167_MONOMER, MetaCyc_GH0Z_3168_MONOMER, pyrH, cmk, MetaCyc_GH0Z_809_MONOMER, MetaCyc_GH0Z_1991_MONOMER, carB, carA, MetaCyc_GH0Z_2361_MONOMER, MetaCyc_GH0Z_2363_MONOMER, CNE_RS13950, MetaCyc_GH0Z_2863_MONOMER, pyrC, CNE_RS13945, MetaCyc_GH0Z_501_MONOMER, MetaCyc_GH0Z_2862_MONOMER, CNE_RS06950, CNE_RS08645, MetaCyc_GH0Z_1773_MONOMER, pyrE, MetaCyc_GH0Z_210_MONOMER, pnp, rpoZ, CNE_RS16615, rpoC, rpoB, ndk, dcd, CNE_RS05510, MetaCyc_GH0Z_1131_MONOMER, upp, pyrR, MetaCyc_GH0Z_868_MONOMER, MetaCyc_GH0Z_2864_MONOMER, MetaCyc_GH0Z_5283_MONOMER, surE, hydA, MetaCyc_GH0Z_7005_MONOMER, MetaCyc_GH0Z_65_MONOMER, MetaCyc_GH0Z_3031_MONOMER, MetaCyc_GH0Z_2278_MONOMER, CNE_RS03865, CNE_RS25825, MetaCyc_GH0Z_3742_MONOMER, MetaCyc_GH0Z_5281_MONOMER, trxB, CNE_RS05585, CNE_RS12055, CNE_RS23240, MetaCyc_GH0Z_763_MONOMER, MetaCyc_GH0Z_1949_MONOMER, MetaCyc_GH0Z_2475_MONOMER, MetaCyc_GH0Z_4743_MONOMER, MetaCyc_GH0Z_2880_MONOMER, dnaN, dnaE, CNE_RS07735, CNE_RS11195, CNE_RS11380, dnaQ, polA, CNE_RS14325, holA, CNE_RS21600, CNE_RS32205, CNE_RS33990, dut, rdgB, MetaCyc_GH0Z_3005_MONOMER, tmk, phnN, CNE_RS12650, MetaCyc_GH0Z_2601_MONOMER, MetaCyc_GH0Z_1590_MONOMER, MetaCyc_GH0Z_4202_MONOMER, pyrF, MetaCyc_GH0Z_3113_MONOMER, CNE_RS31735, CNE_BB1p10270, CNE_RS05275, CNE_RS26415, CNE_RS31745, CNE_RS27745, MetaCyc_GH0Z_5666_MONOMER, MetaCyc_GH0Z_1996_MONOMER, MetaCyc_GH0Z_1772_MONOMER, MetaCyc_GH0Z_898_MONOMER